Butanoate metabolism in Nocardiopsis alba (strain ATCC BAA-2165 / BE74)
Subsystem of Path2Models BMID000000142465, a genome-scale metabolic model of Nocardiopsis alba (strain ATCC BAA-2165 / BE74). It holds 20 reactions and 41 genes.
The model assigns no subsystems; reactions are grouped by the KEGG pathway of their KEGG reaction, so a group may be only a fragment of its pathway. Arrows are two-way because the pipeline did not curate directions.

1. (S)-3-Hydroxybutanoyl-CoA hydro-lyase (MNXR1863_i), EC 4.2.1.-, 4.2.1.116, 4.2.1.17, 4.2.1.55
   H2O + crotonoyl-CoA(4-) <-> (S)-3-hydroxybutanoyl-CoA(4-)  (intracellular)
   Genes: B005_2460 or B005_2746

2. (S)-3-Hydroxybutanoyl-CoA:NADP+ oxidoreductase (MNXR5688_i), EC 1.1.1.157, 1.1.1.35
   H(+) + acetoacetyl-CoA(4-) + NADPH <-> (S)-3-hydroxybutanoyl-CoA(4-) + NADP(+)  (intracellular)
   Genes: B005_0601 or B005_2040 or B005_3224 or B005_5187

3. (S)-3-Hydroxybutanoyl-CoA:NAD+ oxidoreductase (MNXR2899_i), EC 1.1.1.157, 1.1.1.211, 1.1.1.35
   H(+) + NADH(2-) + acetoacetyl-CoA(4-) <-> (S)-3-hydroxybutanoyl-CoA(4-) + NAD(+)  (intracellular)
   Genes: B005_0601 or B005_2040 or B005_3224 or B005_5187

4. (R)-3-Hydroxybutanoate:NAD+ oxidoreductase (MNXR943_i), EC 1.1.1.30
   (R)-3-hydroxybutanoate + NAD(+) <-> H(+) + NADH(2-) + acetoacetate  (intracellular)
   Genes: B005_1933

5. (S)-3-hydroxy-3-methylglutaryl-CoA acetoacetate-lyase (acetyl-CoA-forming) (MNXR2984_i), EC 4.1.3.4
   acetoacetate + acetyl-CoA(4-) <-> (3S)-3-hydroxy-3-methylglutaryl-CoA(5-)  (intracellular)
   Genes: B005_3894

6. Acetoacetate:CoA ligase (AMP-forming) (MNXR302_i), EC 6.2.1.16
   diphosphate(3-) + acetoacetyl-CoA(4-) + AMP <-> CoA + acetoacetate + ATP  (intracellular)
   Genes: B005_0209

7. Succinate-semialdehyde:NAD+ oxidoreductase (MNXR4909_i), EC 1.2.1.16, 1.2.1.24
   2 H(+) + NADH(2-) + succinate(2-) <-> 4-oxobutanoate + H2O + NAD(+)  (intracellular)
   Genes: B005_2085

8. (R)-Malate:NAD+ oxidoreductase (decarboxylating) (MNXR3382_i), EC 1.1.1.83
   (R)-malate(2-) + NAD(+) <-> NADH(2-) + CO(2) + pyruvate  (intracellular)
   Genes: B005_5070

9. L-glutamate 1-carboxy-lyase (4-aminobutanoate-forming) (MNXR31600_i), EC 4.1.1.15, 4.1.1.19
   H(+) + L-glutamate <-> CO(2) + 4-aminobutanoate  (intracellular)
   Genes: B005_2430

10. 4-aminobutanoate:2-oxoglutarate aminotransferase (MNXR30569_i), EC 2.6.1.19
   4-oxobutanoate + L-glutamate <-> 4-aminobutanoate + 2-oxoglutarate  (intracellular)
   Genes: B005_0834 or B005_2087

11. 4-aminobutyrate transaminase (pyruvate dependent) (MNXR22781_i), EC 2.6.1.-, 2.6.1.96
   4-oxobutanoate + L-alanine zwitterion <-> 4-aminobutanoate + pyruvate  (intracellular)
   Genes: B005_0834 or B005_2087

12. pyruvate:pyruvate acetaldehydetransferase (decarboxylating) (MNXR392_i), EC 2.2.1.6, 4.1.3.18
   H(+) + 2 pyruvate <-> CO(2) + 2-acetyllactate  (intracellular)
   Genes: B005_2998 or B005_2999 or B005_3816

13. pyruvate:ferredoxin 2-oxidoreductase (CoA-acetylating) (MNXR56605_i), EC 1.2.7.-, 1.2.7.1
   H(+) + CO(2) + reduced ferredoxin + acetyl-CoA(4-) <-> CoA + oxidized ferredoxin + pyruvate  (intracellular)
   Genes: B005_0129 or B005_0197 or B005_0198 or B005_0199 or B005_1117 or B005_1701 or B005_1702 or B005_1703 or B005_1773 or B005_1941 or B005_1942 or B005_1943 or B005_2061 or B005_2062 or B005_2063

14. Acetyl-CoA:formate C-acetyltransferase (MNXR4175_i), EC 1.97.1.4, 2.3.1.54
   CoA + pyruvate <-> acetyl-CoA(4-) + formate  (intracellular)
   Genes: B005_0129 or B005_0197 or B005_0198 or B005_0199 or B005_1117 or B005_1701 or B005_1702 or B005_1703 or B005_1773 or B005_1941 or B005_1942 or B005_1943 or B005_2061 or B005_2062 or B005_2063

15. Acetyl-CoA:acetyl-CoA C-acetyltransferase (MNXR341_i), EC 2.3.1.16, 2.3.1.9
   CoA + acetoacetyl-CoA(4-) <-> 2 acetyl-CoA(4-)  (intracellular)
   Genes: B005_1317 or B005_2871 or B005_3229

16. Butanoyl-CoA:(acceptor) 2,3-oxidoreductase (MNXR410_i), EC 1.3.1.44, 1.3.8.1, 1.3.99.2
   H(+) + NADH(2-) + crotonoyl-CoA(4-) <-> butanoyl-CoA + NAD(+)  (intracellular)
   Genes: B005_0176

17. Butanoyl-CoA:oxygen 2-oxidoreductase (MNXR54960_i), EC 1.3.3.6, 1.3.8.1, 1.3.8.7, 1.3.99.-, 1.3.99.2, 1.3.99.3
   H(+) + crotonoyl-CoA(4-) + FADH2 <-> H(+) + butanoyl-CoA + FAD  (intracellular)
   Genes: B005_0176

18. Succinate-semialdehyde:NADP+ oxidoreductase (MNXR4910_i), EC 1.2.1.16, 1.2.1.79
   2 H(+) + succinate(2-) + NADPH <-> 4-oxobutanoate + H2O + NADP(+)  (intracellular)
   Genes: B005_2085

19. Succinate:ubiquinone oxidoreductase (MNXR35686_i), EC 1.3.5.1
   succinate(2-) + Ubiquinone <-> Ubiquinol + fumarate(2-)  (intracellular)
   Genes: B005_0298 or B005_1097 or B005_1098 or B005_1099

20. Maleate cis-trans-isomerase (MNXR3385_i), EC 5.2.1.1
   fumarate(2-) <-> maleate(2-)  (intracellular)
   Genes: B005_2082